Reactions with no subsystem in Escherichia coli P0304816 1
Subsystem of AGORA2 Escherichia coli P0304816 1, a genome-scale metabolic model of Escherichia coli P0304816 1, version 2.01. It holds 38 reactions and 12 genes.

1. ATP synthase (four protons for one ATP), periplasmatic (ATPS4pp)
   ADP [cytosol] + 4 H+ [periplasm] + phosphate [cytosol] -> ATP [cytosol] + H2O [cytosol] + 3 H+ [cytosol]

2. cytochrome oxidase bd (ubiquinol-8: 2 protons), periplasmatic (CYTBDpp)
   2 H+ [cytosol] + 0.5 O2 [cytosol] + Ubiquinol-8 [cytosol] -> H2O [cytosol] + 2 H+ [periplasm] + Ubiquinone-8 [cytosol]

3. formate dehydrogenase (quinone-8: 2 protons), periplasmatic (FDH2pp)
   Formate [cytosol] + 3 H+ [cytosol] + Ubiquinone-8 [cytosol] -> CO2 [cytosol] + 2 H+ [periplasm] + Ubiquinol-8 [cytosol]

4. FMNH2-dependent monooxygenase (FDMO), EC 1.14.14.5
   Reduced FMN + Isethionic acid + O2 -> FMN + glycolaldehyde + H2O + H+ + Sulfite  (cytosol)
   Genes: ECP03048161_RS19555

5. FMNH2-dependent monooxygenase (methanesulfonate) (FDMO2), EC 1.14.14.34, 1.14.14.5, 1.14.14.
   Reduced FMN + methanesulfonate + O2 -> formaldehyde + FMN + H2O + H+ + Sulfite  (cytosol)
   Genes: ECP03048161_RS19555

6. FMNH2-dependent monooxygenase (ethanesulfonate) (FDMO3)
   ethanesulfonate + Reduced FMN + O2 -> Acetaldehyde + FMN + H2O + H+ + Sulfite  (cytosol)
   Genes: ECP03048161_RS19555

7. FMNH2-dependent monooxygenase (butanesulfonate) (FDMO4), EC 1.14.14.5
   butanesulfonate + Reduced FMN + O2 -> Butanal + FMN + H2O + H+ + Sulfite  (cytosol)
   Genes: ECP03048161_RS19555

8. FMN-dependent monooxygenase (hexanesulfonate) (FDMO5)
   Reduced FMN + hexanesulfonate + O2 -> FMN + H2O + H+ + hexanal + Sulfite  (cytosol)
   Genes: ECP03048161_RS19555

9. FMNH2-dependent monooxygenase (sulfoacetate) (FDMO6)
   Reduced FMN + O2 + sulfoacetate -> FMN + glyoxylate + H2O + H+ + Sulfite  (cytosol)
   Genes: ECP03048161_RS19555

10. frdo (FRDO), EC 1.18.1.2
   Reduced ferredoxin + NADP+ -> Oxidized ferredoxin + H+ + NADPH  (cytosol)
   Genes: ECP03048161_RS02145

11. hydrogen:ferredoxin oxidoreductase (HYD4), EC 1.12.7.2
   Reduced ferredoxin -> Oxidized ferredoxin + Hydrogen  (cytosol)

12. hydrogenase (ubiquinone-8: 2 protons), periplasmatic (HYD1pp)
   Hydrogen [cytosol] + 2 H+ [cytosol] + Ubiquinone-8 [cytosol] -> 2 H+ [periplasm] + Ubiquinol-8 [cytosol]

13. Hydrogenase (menaquinone8: 2 protons), periplasmatic (HYD2pp)
   Hydrogen [cytosol] + 2 H+ [cytosol] + Menaquinone 8 [cytosol] -> 2 H+ [periplasm] + Menaquinol 8 [cytosol]

14. Cytochrome oxidase, proton pump (Menaquinol), periplasmatic (CYOmqpp)
   4 H+ [cytosol] + Menaquinol 8 [cytosol] + 0.5 O2 [cytosol] -> H2O [cytosol] + 4 H+ [periplasm] + Menaquinone 8 [cytosol]

15. NADH dehydrogenase (menaquinone-8 & 0 protons) (NADH10), EC 1.6.5.3
   H+ + Menaquinone 8 + NADH -> Menaquinol 8 + NAD+  (cytosol)
   Genes: ECP03048161_RS18455

16. cytochrome oxidase bd (menaquinol-8: 2 protons), periplasmatic (CYTBD2pp)
   2 H+ [cytosol] + Menaquinol 8 [cytosol] + 0.5 O2 [cytosol] -> H2O [cytosol] + 2 H+ [periplasm] + Menaquinone 8 [cytosol]

17. bio1
   0.0079397 10-Formyltetrahydrofolate + 0.0079397 2-Demethylmenaquinone 8 + 0.0079397 5-Methyltetrahydrofolate + 0.0079397 acyl carrier protein + 0.0018061 Peptidoglycan polymer (n subunits) + 0.0079397 Adenosylcobalamin + 0.26756 L-alanine + 0.0079397 S-Adenosyl-L-methionine + 0.1934 L-arginine + 0.14833 L-asparagine + 0.14833 L-aspartate + 41.2914 ATP + 0.0079397 calcium(2+) + 0.0079397 Chloride + 0.0085871 cardiolipin (tetraoctadecanoyl, n-C18:0) + 0.0085871 cardiolipin (14-methyl-hexadecanoyl, anteiso-C17) + 0.0085871 cardiolipin (15-methyl-hexadecanoyl, iso-C17) + 0.0079397 CoA + 0.0079397 Co2+ + 0.025039 core oligosaccharide lipid A + 0.026124 CTP + 0.0079397 Cu2+ + 0.056954 L-cysteine + 0.013302 dATP + 0.013571 dCTP + 0.013571 dGTP + DNA replication + 0.02504 dTDP-L-rhamnose + 0.013302 dTTP + 0.0079397 FAD + 0.0079397 Fe2+ + 0.0079397 Fe3+ + 0.261 L-glutamine + 0.261 L-glutamate + 0.40933 Glycine + 0.0079397 Reduced glutathione + 0.042403 GTP + 41.257 H+ + 0.081948 L-histidine + 0.27043 L-isoleucine + 0.0079397 potassium + 0.02504 KDO(2)-lipid IV(A) with laurate + 0.34746 L-leucine + 0.3237 L-lysine + 0.1135 L-methionine + 0.0079397 magnesium + 0.0079397 Mn2+ + 0.0079397 Menaquinone 8 + 0.0079397 NAD+ + 0.0079397 NADP+ + 0.0085871 phosphatidylethanolamine (dioctadecanoyl, n-C18:0) + 0.0085871 Phosphatidylethanolamine (14-methyl-hexadecanoyl, anteiso-C17) + 0.0085871 Phosphatidylethanolamine (15-methyl-hexadecanoyl, iso-C17) + 0.0085871 Phosphatidylglycerol (dioctadecanoyl, n-C18:0) + 0.0085871 Phosphatidylglycerol (14-methyl-hexadecanoyl, anteiso-C17) + 0.0085871 Phosphatidylglycerol (15-methyl-hexadecanoyl, iso-C17) + 0.17619 L-phenylalanine + 0.0079397 Protoheme + 0.16103 L-proline + Protein biosynthesis + 0.0079397 Putrescine + 0.0079397 Pyridoxal 5-phosphate + 0.0079397 Ubiquinone-8 + 0.0079397 Riboflavin + RNA transcription + 0.21675 L-serine + 0.0079397 Siroheme + 0.0079397 sulfate + 0.0079397 Spermidine + 0.0079397 5,6,7,8-Tetrahydrofolate + 0.0079397 Thiamine diphosphate + 0.18684 L-threonine + 0.054496 L-tryptophan + 0.11104 L-tyrosine + 0.0018061 Undecaprenyl diphosphate + 0.028225 UTP + 0.30772 L-valine + 0.0079397 Zinc -> 0.0072242 Peptidoglycan polymer (n-1 subunits) + 41.257 ADP + 0.0079397 apoprotein + Produced biomass + 0.0079397 Cobinamide + 0.0079397 5,6-Dimethylbenzimidazole + 45.354 H2O + 41.2491 phosphate + 0.18489 Diphosphate  (cytosol)

18. Dimethyl sulfoxide reductase (Menaquinol 8) (DMSOR1), EC 1.8.5.3
   Dimethyl sulfoxide + Menaquinol 8 -> Dimethyl sulfide + H2O + Menaquinone 8  (cytosol)
   Genes: ECP03048161_RS19750 and ECP03048161_RS19755 and ECP03048161_RS19745

19. Dimethyl sulfoxide reductase (Menaquinol), periplasmatic (DMSORmqpp)
   Dimethyl sulfoxide [periplasm] + Menaquinol 8 [cytosol] -> Dimethyl sulfide [periplasm] + H2O [periplasm] + Menaquinone 8 [cytosol]

20. Ammonia-forming cytochrome c nitrite reductase, periplasmic (Menaquinol), periplasmatic (NO2rPmqpp)
   2 H+ [periplasm] + 3 Menaquinol 8 [cytosol] + Nitrite [periplasm] -> 2 H2O [periplasm] + 3 Menaquinone 8 [cytosol] + Ammonium [periplasm]

21. Nitrate reductase (Menaquinol-8), periplasmatic (NO3R2pp)
   2 H+ [cytosol] + Menaquinol 8 [cytosol] + Nitrate [cytosol] -> H2O [cytosol] + 2 H+ [periplasm] + Menaquinone 8 [cytosol] + Nitrite [cytosol]

22. nitrite Reductase (NADH) (NTRIR2x), EC 1.7.1.15
   5 H+ + 3 NADH + Nitrite -> 2 H2O + 3 NAD+ + Ammonium  (cytosol)
   Genes: 1116177.3.4324_50.peg

23. Nitrite reductase (NADP) (NTRIR2y), EC 1.7.1.4
   5 H+ + 3 NADPH + Nitrite -> 2 H2O + 3 NADP+ + Ammonium  (cytosol)
   Genes: 1116177.3.4324_50.peg

24. Cytochrome c nitrite reductase (NTRIR5), EC 1.7.2.2
   6 Ferricytochrome c + 2 H2O + Ammonium <-> 6 Ferrocytochrome C + 8 H+ + Nitrite  (cytosol)
   Genes: ECP03048161_RS01420

25. Respiratory nitrate reductase, periplasmic (Menaquinol), periplasmatic (NO3rPmqpp)
   Menaquinol 8 [cytosol] + Nitrate [periplasm] -> H2O [periplasm] + Menaquinone 8 [cytosol] + Nitrite [periplasm]

26. Ammonia-forming cytochrome c nitrite reductase, periplasmic (Ubiquinol), periplasmatic (NO2rPuqpp)
   2 H+ [periplasm] + Nitrite [periplasm] + 3 Ubiquinol-8 [cytosol] -> 2 H2O [periplasm] + Ammonium [periplasm] + 3 Ubiquinone-8 [cytosol]

27. Trimethylamine N-oxide reductase (menaquinol 8) (TMAOR1), EC 1.6.6.9
   H+ + Menaquinol 8 + Trimethylamine N-oxide -> H2O + Menaquinone 8 + trimethylamine  (cytosol)
   Genes: ECP03048161_RS19755 and ECP03048161_RS19745 and ECP03048161_RS19750

28. Trimethylamine N-oxide reductase menaquinol 8 (extracellular) irreversible, periplasmatic (TMAOR1epp)
   H+ [periplasm] + Menaquinol 8 [cytosol] + Trimethylamine N-oxide [periplasm] -> H2O [periplasm] + Menaquinone 8 [cytosol] + trimethylamine [periplasm]

29. Trimethylamine N-oxide reductase demethylmenaquinol 8 (extracellular), periplasmatic (TMAOR2epp)
   2-Demethylmenaquinol 8 [cytosol] + H+ [periplasm] + Trimethylamine N-oxide [periplasm] <-> 2-Demethylmenaquinone 8 [cytosol] + H2O [periplasm] + trimethylamine [periplasm]

30. Hydrogenase (Demethylmenaquinone-8: 2 protons) (HYD3), EC 1.12.99.6
   2-Demethylmenaquinone 8 + Hydrogen -> 2-Demethylmenaquinol 8  (cytosol)
   Genes: (ECP03048161_RS19360 or ECP03048161_RS06740) and (ECP03048161_RS06725 or ECP03048161_RS19365)

31. Dimethyl sulfoxide reductase (Demethylmenaquinol 8) (DMSOR2), EC 1.8.5.3
   2-Demethylmenaquinol 8 + Dimethyl sulfoxide -> 2-Demethylmenaquinone 8 + Dimethyl sulfide + H2O  (cytosol)
   Genes: ECP03048161_RS19745 and ECP03048161_RS19755 and ECP03048161_RS19750

32. NADH dehydrogenase (demethylmenaquinone-8 & 0 protons) (NADH9), EC 1.6.5.3
   2-Demethylmenaquinone 8 + H+ + NADH -> 2-Demethylmenaquinol 8 + NAD+  (cytosol)
   Genes: ECP03048161_RS18455

33. Dimethyl sulfoxide reductase (2-demethylmenaquinone), periplasmatic (DMSORdmqpp)
   2-Demethylmenaquinol 8 [cytosol] + Dimethyl sulfoxide [periplasm] -> 2-Demethylmenaquinone 8 [cytosol] + Dimethyl sulfide [periplasm] + H2O [periplasm]

34. Trimethylamine N-oxide reductase (demethylmenaquinol 8) (TMAOR2), EC 1.6.6.9
   2-Demethylmenaquinol 8 + H+ + Trimethylamine N-oxide -> 2-Demethylmenaquinone 8 + H2O + trimethylamine  (cytosol)
   Genes: ECP03048161_RS19750 and ECP03048161_RS19755 and ECP03048161_RS19745

35. NADH dehydrogenase (ubiquinone-8 ) (NADH5), EC 1.6.5.3
   H+ + NADH + Ubiquinone-8 -> NAD+ + Ubiquinol-8  (cytosol)
   Genes: ECP03048161_RS18455

36. NADH dehydrogenase (ubiquinone-8 & 3.5 protons), periplasmatic (NADH6pp)
   4.5 H+ [cytosol] + NADH [cytosol] + Ubiquinone-8 [cytosol] -> 3.5 H+ [periplasm] + NAD+ [cytosol] + Ubiquinol-8 [cytosol]

37. Nitrate reductase (Ubiquinol-8), periplasmatic (NO3R1pp)
   2 H+ [cytosol] + Nitrate [cytosol] + Ubiquinol-8 [cytosol] -> H2O [cytosol] + 2 H+ [periplasm] + Nitrite [cytosol] + Ubiquinone-8 [cytosol]

38. Respiratory nitrate reductase, periplasmic (Ubiquinol), periplasmatic (NO3rPuqpp)
   Nitrate [periplasm] + Ubiquinol-8 [cytosol] -> H2O [periplasm] + Nitrite [periplasm] + Ubiquinone-8 [cytosol]

Genes: ECP03048161_RS19750, ECP03048161_RS19755, ECP03048161_RS19745, ECP03048161_RS19555, ECP03048161_RS02145, ECP03048161_RS19360, ECP03048161_RS06740, ECP03048161_RS06725, ECP03048161_RS19365, ECP03048161_RS18455, 1116177.3.4324_50.peg, ECP03048161_RS01420